blankName (saracardoso/Metabolic_Models): Arachidonic acid metabolism
Organism: Homo sapiens
118 reactions and 107 genes.

1. MAR00931, EC 1.14.14.1
   arachidonate + H+ + NADPH + O2 → 7-HETE + H2O + NADP+  (cytosol)
   Genes: CYP3A43 or CYP2D6 or CYP3A5 or CYP2C18 or CYP2E1 or CYP2J2 or CYP19A1 or CYP1B1 or CYP2C9 or CYP2C8 or CYP1A1 or CYP1A2 or CYP4B1 or CYP2U1 or CYP3A4 or CYP3A7 or CYP2C19 or CYP2S1 or CYP4F11 or CYP4Z1 or CYP4F12 or CYP4X1 or CYP4F8 or CYP2B6 or CYP2F1 or CYP2A13 or CYP2A7 or CYP2A6 or CYP3A7-CYP3A51P

2. MAR00932, EC 1.14.14.1
   arachidonate + H+ + NADPH + O2 → 8-HETE + H2O + NADP+  (cytosol)
   Genes: CYP3A43 or CYP2D6 or CYP3A5 or CYP2C18 or CYP2E1 or CYP2J2 or CYP19A1 or CYP1B1 or CYP2C9 or CYP2C8 or CYP1A1 or CYP1A2 or CYP4B1 or CYP2U1 or CYP3A4 or CYP3A7 or CYP2C19 or CYP2S1 or CYP4F11 or CYP4Z1 or CYP4F12 or CYP4X1 or CYP4F8 or CYP2B6 or CYP2F1 or CYP2A13 or CYP2A7 or CYP2A6 or CYP3A7-CYP3A51P

3. MAR00933, EC 1.14.14.1
   arachidonate + H+ + NADPH + O2 → 9-HETE + H2O + NADP+  (cytosol)
   Genes: CYP3A43 or CYP2D6 or CYP3A5 or CYP2C18 or CYP2E1 or CYP2J2 or CYP19A1 or CYP1B1 or CYP2C9 or CYP2C8 or CYP1A1 or CYP1A2 or CYP4B1 or CYP2U1 or CYP3A4 or CYP3A7 or CYP2C19 or CYP2S1 or CYP4F11 or CYP4Z1 or CYP4F12 or CYP4X1 or CYP4F8 or CYP2B6 or CYP2F1 or CYP2A13 or CYP2A7 or CYP2A6 or CYP3A7-CYP3A51P

4. MAR00934, EC 1.14.14.1
   arachidonate + H+ + NADPH + O2 → 10-HETE + H2O + NADP+  (cytosol)
   Genes: CYP3A43 or CYP2D6 or CYP3A5 or CYP2C18 or CYP2E1 or CYP2J2 or CYP19A1 or CYP1B1 or CYP2C9 or CYP2C8 or CYP1A1 or CYP1A2 or CYP4B1 or CYP2U1 or CYP3A4 or CYP3A7 or CYP2C19 or CYP2S1 or CYP4F11 or CYP4Z1 or CYP4F12 or CYP4X1 or CYP4F8 or CYP2B6 or CYP2F1 or CYP2A13 or CYP2A7 or CYP2A6 or CYP3A7-CYP3A51P

5. MAR00935, EC 1.14.14.1
   arachidonate + H+ + NADPH + O2 → 11-HETE + H2O + NADP+  (cytosol)
   Genes: CYP3A43 or CYP2D6 or CYP3A5 or CYP2C18 or CYP2E1 or CYP2J2 or CYP19A1 or CYP1B1 or CYP2C9 or CYP2C8 or CYP1A1 or CYP1A2 or CYP4B1 or CYP2U1 or CYP3A4 or CYP3A7 or CYP2C19 or CYP2S1 or CYP4F11 or CYP4Z1 or CYP4F12 or CYP4X1 or CYP4F8 or CYP2B6 or CYP2F1 or CYP2A13 or CYP2A7 or CYP2A6 or CYP3A7-CYP3A51P

6. MAR00936, EC 1.14.14.1
   arachidonate + H+ + NADPH + O2 → 13-HETE + H2O + NADP+  (cytosol)
   Genes: CYP3A43 or CYP2D6 or CYP3A5 or CYP2C18 or CYP2E1 or CYP2J2 or CYP19A1 or CYP1B1 or CYP2C9 or CYP2C8 or CYP1A1 or CYP1A2 or CYP4B1 or CYP2U1 or CYP3A4 or CYP3A7 or CYP2C19 or CYP2S1 or CYP4F11 or CYP4Z1 or CYP4F12 or CYP4X1 or CYP4F8 or CYP2B6 or CYP2F1 or CYP2A13 or CYP2A7 or CYP2A6 or CYP3A7-CYP3A51P

7. MAR00937, EC 1.14.14.1
   arachidonate + H+ + NADPH + O2 → 16(R)-HETE + H2O + NADP+  (cytosol)
   Genes: CYP3A43 or CYP2D6 or CYP3A5 or CYP2C18 or CYP2E1 or CYP2J2 or CYP19A1 or CYP1B1 or CYP2C9 or CYP2C8 or CYP1A1 or CYP1A2 or CYP4B1 or CYP2U1 or CYP3A4 or CYP3A7 or CYP2C19 or CYP2S1 or CYP4F11 or CYP4Z1 or CYP4F12 or CYP4X1 or CYP4F8 or CYP2B6 or CYP2F1 or CYP2A13 or CYP2A7 or CYP2A6

8. MAR00938, EC 1.14.14.1
   arachidonate + H+ + NADPH + O2 → 17-HETE + H2O + NADP+  (cytosol)
   Genes: CYP3A43 or CYP2D6 or CYP3A5 or CYP2C18 or CYP2E1 or CYP2J2 or CYP19A1 or CYP1B1 or CYP2C9 or CYP2C8 or CYP1A1 or CYP1A2 or CYP4B1 or CYP2U1 or CYP3A4 or CYP3A7 or CYP2C19 or CYP2S1 or CYP4F11 or CYP4Z1 or CYP4F12 or CYP4X1 or CYP4F8 or CYP2B6 or CYP2F1 or CYP2A13 or CYP2A7 or CYP2A6 or CYP3A7-CYP3A51P

9. MAR00939, EC 1.14.14.1
   arachidonate + H+ + NADPH + O2 → 18-HETE + H2O + NADP+  (cytosol)
   Genes: CYP3A43 or CYP2D6 or CYP3A5 or CYP2C18 or CYP2E1 or CYP2J2 or CYP19A1 or CYP1B1 or CYP2C9 or CYP2C8 or CYP1A1 or CYP1A2 or CYP4B1 or CYP2U1 or CYP3A4 or CYP3A7 or CYP2C19 or CYP2S1 or CYP4F11 or CYP4Z1 or CYP4F12 or CYP4X1 or CYP4F8 or CYP2B6 or CYP2F1 or CYP2A13 or CYP2A7 or CYP2A6 or CYP3A7-CYP3A51P

10. MAR00940, EC 1.14.14.1
   arachidonate + H+ + NADPH + O2 → 19(S)-HETE + H2O + NADP+  (cytosol)
   Genes: CYP3A43 or CYP2D6 or CYP3A5 or CYP2C18 or CYP2E1 or CYP2J2 or CYP19A1 or CYP1B1 or CYP2C9 or CYP2C8 or CYP1A1 or CYP1A2 or CYP4B1 or CYP2U1 or CYP3A4 or CYP3A7 or CYP2C19 or CYP2S1 or CYP4F11 or CYP4Z1 or CYP4F12 or CYP4X1 or CYP4F8 or CYP2B6 or CYP2F1 or CYP2A13 or CYP2A7 or CYP2A6

11. MAR00941, EC 1.14.15.3
   arachidonate + H+ + NADPH + O2 → 20-hydroxy-arachidonate + H2O + NADP+  (cytosol)
   Genes: CYP4A22 or CYP4A11 Closed in the default model.

12. MAR00942, EC 1.14.14.1
   arachidonate + H+ + NADPH + O2 → 5,6-EET + H2O + NADP+  (cytosol)
   Genes: CYP3A43 or CYP2D6 or CYP3A5 or CYP2C18 or CYP2E1 or CYP2J2 or CYP19A1 or CYP1B1 or CYP2C9 or CYP2C8 or CYP1A1 or CYP1A2 or CYP4B1 or CYP2U1 or CYP3A4 or CYP3A7 or CYP2C19 or CYP2S1 or CYP4F11 or CYP4Z1 or CYP4F12 or CYP4X1 or CYP4F8 or CYP2B6 or CYP2F1 or CYP2A13 or CYP2A7 or CYP2A6 Closed in the default model.

13. MAR00945, EC 3.3.2.9, 3.3.2.10
   5,6-EET + H2O → 5,6-DHET  (cytosol)
   Genes: EPHX2 or EPHX1

14. MAR00943, EC 1.14.14.1
   arachidonate + FADH2 + O2 → 5,6-EET + FAD + H2O  (cytosol)
   Genes: CYP3A43 or CYP2D6 or CYP3A5 or CYP2C18 or CYP2E1 or CYP2J2 or CYP19A1 or CYP1B1 or CYP2C9 or CYP2C8 or CYP1A1 or CYP1A2 or CYP4B1 or CYP2U1 or CYP3A4 or CYP3A7 or CYP2C19 or CYP2S1 or CYP4F11 or CYP4Z1 or CYP4F12 or CYP4X1 or CYP4F8 or CYP2B6 or CYP2F1 or CYP2A13 or CYP2A7 or CYP2A6 or CYP3A7-CYP3A51P
   Evidence: PMID 8651708 Closed in the default model.

15. MAR00944, EC 1.14.14.1
   arachidonate + FADH2 + O2 → 5,6-EET + FAD + H2O  (endoplasmic reticulum)
   Genes: CYP3A43 or CYP2D6 or CYP3A5 or CYP2C18 or CYP2E1 or CYP2J2 or CYP19A1 or CYP1B1 or CYP2C9 or CYP2C8 or CYP1A1 or CYP1A2 or CYP4B1 or CYP2U1 or CYP3A4 or CYP3A7 or CYP2C19 or CYP2S1 or CYP4F11 or CYP4Z1 or CYP4F12 or CYP4X1 or CYP4F8 or CYP2B6 or CYP2F1 or CYP2A13 or CYP2A7 or CYP2A6 or CYP3A7-CYP3A51P
   Evidence: PMID 8651708

16. MAR00946, EC 1.14.14.1
   arachidonate + H+ + NADPH + O2 → 8,9-EET + H2O + NADP+  (cytosol)
   Genes: CYP3A43 or CYP2D6 or CYP3A5 or CYP2C18 or CYP2E1 or CYP2J2 or CYP19A1 or CYP1B1 or CYP2C9 or CYP2C8 or CYP1A1 or CYP1A2 or CYP4B1 or CYP2U1 or CYP3A4 or CYP3A7 or CYP2C19 or CYP2S1 or CYP4F11 or CYP4Z1 or CYP4F12 or CYP4X1 or CYP4F8 or CYP2B6 or CYP2F1 or CYP2A13 or CYP2A7 or CYP2A6 Closed in the default model.

17. MAR00949, EC 3.3.2.9, 3.3.2.10
   8,9-EET + H2O → 8,9-DHET  (cytosol)
   Genes: EPHX2 or EPHX1

18. MAR00947, EC 1.14.14.1
   arachidonate + FADH2 + O2 → 8,9-EET + FAD + H2O  (cytosol)
   Genes: CYP3A43 or CYP2D6 or CYP3A5 or CYP2C18 or CYP2E1 or CYP2J2 or CYP19A1 or CYP1B1 or CYP2C9 or CYP2C8 or CYP1A1 or CYP1A2 or CYP4B1 or CYP2U1 or CYP3A4 or CYP3A7 or CYP2C19 or CYP2S1 or CYP4F11 or CYP4Z1 or CYP4F12 or CYP4X1 or CYP4F8 or CYP2B6 or CYP2F1 or CYP2A13 or CYP2A7 or CYP2A6 or CYP3A7-CYP3A51P
   Evidence: PMID 8651708 Closed in the default model.

19. MAR00948, EC 1.14.14.1
   arachidonate + FADH2 + O2 → 8,9-EET + FAD + H2O  (endoplasmic reticulum)
   Genes: CYP3A43 or CYP2D6 or CYP3A5 or CYP2C18 or CYP2E1 or CYP2J2 or CYP19A1 or CYP1B1 or CYP2C9 or CYP2C8 or CYP1A1 or CYP1A2 or CYP4B1 or CYP2U1 or CYP3A4 or CYP3A7 or CYP2C19 or CYP2S1 or CYP4F11 or CYP4Z1 or CYP4F12 or CYP4X1 or CYP4F8 or CYP2B6 or CYP2F1 or CYP2A13 or CYP2A7 or CYP2A6 or CYP3A7-CYP3A51P
   Evidence: PMID 8651708

20. MAR00950, EC 1.14.14.1
   arachidonate + H+ + NADPH + O2 → 11,12-EET + H2O + NADP+  (cytosol)
   Genes: CYP3A43 or CYP2D6 or CYP3A5 or CYP2C18 or CYP2E1 or CYP2J2 or CYP19A1 or CYP1B1 or CYP2C9 or CYP2C8 or CYP1A1 or CYP1A2 or CYP4B1 or CYP2U1 or CYP3A4 or CYP3A7 or CYP2C19 or CYP2S1 or CYP4F11 or CYP4Z1 or CYP4F12 or CYP4X1 or CYP4F8 or CYP2B6 or CYP2F1 or CYP2A13 or CYP2A7 or CYP2A6 Closed in the default model.

21. MAR00953, EC 3.3.2.9, 3.3.2.10
   11,12-EET + H2O → 11,12-DHET  (cytosol)
   Genes: EPHX2 or EPHX1

22. MAR01065, EC 1.1.1.35, 1.3.3.6, 2.3.1.154, 2.3.1.16, 3.1.2.2, 4.2.1.17, 5.1.99.4, 6.2.1.-
   11,12-EET + ATP + CoA + 2 H2O + NAD+ + O2 → 9,10-epoxy-(6Z,12Z)-octadecadienoic acid + acetyl-CoA + AMP + H2O2 + NADH + PPi  (cytosol)
   Genes: ACAA1 or HSD17B10 or HADHA or ACOX3 or ACOT7 or ACOT8 or ACOT2 or ECHS1 or SLC27A1 or HSD17B4 or BAAT or HADHB or HADH or SLC27A2 or SLC27A3 or AASDH or ACOX1 or ACSF2 or SLC27A4 or ACAA2 or ACSF3 or ACOT4 or ACOT1 or AMACR

23. MAR01066, EC 1.1.1.35, 1.3.3.6, 2.3.1.154, 2.3.1.16, 3.1.2.2, 4.2.1.17, 5.1.99.4, 6.2.1.-
   9,10-epoxy-(6Z,12Z)-octadecadienoic acid + ATP + CoA + 2 H2O + NAD+ + O2 → 7,8-epoxy-(4Z,10Z)-hexadecadienoic acid + acetyl-CoA + AMP + 2 H+ + H2O2 + NADH + PPi  (cytosol)
   Genes: ACAA1 or HSD17B10 or HADHA or ACOX3 or ACOT7 or ACOT8 or ACOT2 or ECHS1 or SLC27A1 or HSD17B4 or BAAT or HADHB or HADH or SLC27A2 or SLC27A3 or AASDH or ACOX1 or ACSF2 or SLC27A4 or ACAA2 or ACSF3 or ACOT4 or ACOT1 or AMACR

24. MAR01067, EC 1.1.1.35, 1.3.3.6, 2.3.1.154, 2.3.1.16, 3.1.2.2, 4.2.1.17, 5.1.99.4, 6.2.1.-
   7,8-epoxy-(4Z,10Z)-hexadecadienoic acid + ATP + CoA + 2 H2O + NAD+ + O2 → 5,6-epoxy-(8Z)-tetradecenoic acid + acetyl-CoA + AMP + H2O2 + NADH + PPi  (cytosol)
   Genes: ACAA1 or HSD17B10 or HADHA or ACOX3 or ACOT7 or ACOT8 or ACOT2 or ECHS1 or SLC27A1 or HSD17B4 or BAAT or HADHB or HADH or SLC27A2 or SLC27A3 or AASDH or ACOX1 or ACSF2 or SLC27A4 or ACAA2 or ACSF3 or ACOT4 or ACOT1 or AMACR

25. MAR00951, EC 1.14.14.1
   arachidonate + FADH2 + O2 → 11,12-EET + FAD + H2O  (cytosol)
   Genes: CYP3A43 or CYP2D6 or CYP3A5 or CYP2C18 or CYP2E1 or CYP2J2 or CYP19A1 or CYP1B1 or CYP2C9 or CYP2C8 or CYP1A1 or CYP1A2 or CYP4B1 or CYP2U1 or CYP3A4 or CYP3A7 or CYP2C19 or CYP2S1 or CYP4F11 or CYP4Z1 or CYP4F12 or CYP4X1 or CYP4F8 or CYP2B6 or CYP2F1 or CYP2A13 or CYP2A7 or CYP2A6 or CYP3A7-CYP3A51P
   Evidence: PMID 8651708 Closed in the default model.

26. MAR00954, EC 1.14.14.1
   arachidonate + H+ + NADPH + O2 → 14,15-EET + H2O + NADP+  (cytosol)
   Genes: CYP3A43 or CYP2D6 or CYP3A5 or CYP2C18 or CYP2E1 or CYP2J2 or CYP19A1 or CYP1B1 or CYP2C9 or CYP2C8 or CYP1A1 or CYP1A2 or CYP4B1 or CYP2U1 or CYP3A4 or CYP3A7 or CYP2C19 or CYP2S1 or CYP4F11 or CYP4Z1 or CYP4F12 or CYP4X1 or CYP4F8 or CYP2B6 or CYP2F1 or CYP2A13 or CYP2A7 or CYP2A6 Closed in the default model.

27. MAR00957, EC 3.3.2.9, 3.3.2.10
   14,15-EET + H2O → 14,15-DHET  (cytosol)
   Genes: EPHX2 or EPHX1

28. MAR01068, EC 1.1.1.35, 1.3.3.6, 2.3.1.154, 2.3.1.16, 3.1.2.2, 4.2.1.17, 5.1.99.4, 6.2.1.-
   14,15-EET + ATP + CoA + 2 H2O + NAD+ + O2 → 12,13-epoxy-(6Z,9Z)-octadecadienoic acid + acetyl-CoA + AMP + H2O2 + NADH + PPi  (cytosol)
   Genes: ACAA1 or HSD17B10 or HADHA or ACOX3 or ACOT7 or ACOT8 or ACOT2 or ECHS1 or SLC27A1 or HSD17B4 or BAAT or HADHB or HADH or SLC27A2 or SLC27A3 or AASDH or ACOX1 or ACSF2 or SLC27A4 or ACAA2 or ACSF3 or ACOT4 or ACOT1 or AMACR

29. MAR01069, EC 1.1.1.35, 1.3.3.6, 2.3.1.154, 2.3.1.16, 3.1.2.2, 4.2.1.17, 5.1.99.4, 6.2.1.-
   12,13-epoxy-(6Z,9Z)-octadecadienoic acid + ATP + CoA + 2 H2O + NAD+ + O2 → 10,11-epoxy-(4Z,7Z)-hexadecadienoic acid + acetyl-CoA + AMP + 2 H+ + H2O2 + NADH + PPi  (cytosol)
   Genes: ACAA1 or HSD17B10 or HADHA or ACOX3 or ACOT7 or ACOT8 or ACOT2 or ECHS1 or SLC27A1 or HSD17B4 or BAAT or HADHB or HADH or SLC27A2 or SLC27A3 or AASDH or ACOX1 or ACSF2 or SLC27A4 or ACAA2 or ACSF3 or ACOT4 or ACOT1 or AMACR

30. MAR01070, EC 1.1.1.35, 1.3.3.6, 2.3.1.154, 2.3.1.16, 3.1.2.2, 4.2.1.17, 5.1.99.4, 6.2.1.-
   10,11-epoxy-(4Z,7Z)-hexadecadienoic acid + ATP + CoA + H+ + 2 H2O + NAD+ + O2 → 8,9-epoxy-(5Z)-tetradecenoic acid + acetyl-CoA + AMP + H2O2 + NADH + PPi  (cytosol)
   Genes: ACAA1 or HSD17B10 or HADHA or ACOX3 or ACOT7 or ACOT8 or ACOT2 or ECHS1 or SLC27A1 or HSD17B4 or BAAT or HADHB or HADH or SLC27A2 or SLC27A3 or AASDH or ACOX1 or ACSF2 or SLC27A4 or ACAA2 or ACSF3 or ACOT4 or ACOT1 or AMACR

31. MAR00955, EC 1.14.14.1
   arachidonate + FADH2 + O2 → 14,15-EET + FAD + H2O  (cytosol)
   Genes: CYP3A43 or CYP2D6 or CYP3A5 or CYP2C18 or CYP2E1 or CYP2J2 or CYP19A1 or CYP1B1 or CYP2C9 or CYP2C8 or CYP1A1 or CYP1A2 or CYP4B1 or CYP2U1 or CYP3A4 or CYP3A7 or CYP2C19 or CYP2S1 or CYP4F11 or CYP4Z1 or CYP4F12 or CYP4X1 or CYP4F8 or CYP2B6 or CYP2F1 or CYP2A13 or CYP2A7 or CYP2A6 or CYP3A7-CYP3A51P
   Evidence: PMID 8651708 Closed in the default model.

32. MAR00956, EC 1.14.14.1
   arachidonate + FADH2 + O2 → 14,15-EET + FAD + H2O  (endoplasmic reticulum)
   Genes: CYP3A43 or CYP2D6 or CYP3A5 or CYP2C18 or CYP2E1 or CYP2J2 or CYP19A1 or CYP1B1 or CYP2C9 or CYP2C8 or CYP1A1 or CYP1A2 or CYP4B1 or CYP2U1 or CYP3A4 or CYP3A7 or CYP2C19 or CYP2S1 or CYP4F11 or CYP4Z1 or CYP4F12 or CYP4X1 or CYP4F8 or CYP2B6 or CYP2F1 or CYP2A13 or CYP2A7 or CYP2A6 or CYP3A7-CYP3A51P
   Evidence: PMID 8651708

33. MAR00958, EC 1.13.11.34
   arachidonate + O2 → 5(S)-HPETE  (cytosol)
   Genes: ALOX5
   Evidence: PMID 3118366, 3164719, 3006030 Closed in the default model.

34. MAR00959, EC 1.13.11.34
   5(S)-HPETE → H2O + leukotriene A4  (cytosol)
   Genes: ALOX5
   Evidence: PMID 3164719, 3118366, 3006030 Closed in the default model.

35. MAR00960, EC 1.11.1.9
   5(S)-HPETE + 2 GSH → 5(S)-HETE + GSSG + H2O  (cytosol)
   Genes: GPX7 or PRDX6 or GPX8 or GPX4 or GPX2 or GPX6 or GPX3 or GPX5 or GPX1 Closed in the default model.

36. MAR00961, EC 1.13.11.31
   5(S)-HETE + 2 H+ + O2 → H2O + leukotriene B4  (cytosol)
   Genes: ALOX12
   Evidence: PMID 1326548, 7929234

37. Carbonyl Reductase (NADPH), EC 1.1.1.184
   leukotriene B4 + NADP+ ⇌ 5-oxo-12-HETE + H+ + NADPH  (cytosol)
   Genes: CBR1 or CBR3
   Evidence: PMID 1326548, 7929234

38. MAR00979
   5-oxo-12-HETE ⇌ 5-oxo-6-trans-LTB4  (cytosol)
   Evidence: PMID 1326548, 7929234

39. Leukotriene-B4 20-Monooxygenase, EC 1.14.13.30
   H+ + leukotriene B4 + NADPH + O2 → 5,12,20-TriHETE + H2O + NADP+  (cytosol)
   Evidence: PMID 10224163, 2377602, 9837935

40. MAR00969, EC 1.14.13.30
   5(S)-HETE + H+ + NADPH + O2 → 20-hydroxy-5S-HETE + H2O + NADP+  (cytosol)
   Genes: CYP4F11 or CYP4F22 or CYP4F2 or CYP4F8 or CYP4F3
   Evidence: PMID 7929234, 1326548

41. MAR00971, EC 1.13.11.34
   5(S)-HETE + 2 H+ + O2 → 5,15-DiHETE + H2O  (cytosol)
   Genes: ALOX5
   Evidence: PMID 1326548, 7929234

42. MAR00973, EC 1.1.1.184
   5(S)-HETE + NADP+ → 5-oxo-ETE + H+ + NADPH  (cytosol)
   Genes: DHRS4 or CBR1 or CBR3
   Evidence: PMID 1326548, 7929234 Closed in the default model.

43. MAR00976, EC 1.13.11.31
   5-oxo-ETE + 2 H+ + O2 → 5-oxo-12-HETE + H2O  (cytosol)
   Genes: ALOX12
   Evidence: PMID 7929234, 1326548 Closed in the default model.

44. Arachidonate 12-Lipoxygenase, EC 1.13.11.31
   2 5-oxo-ETE + O2 → 2 5-oxo-12-HETE  (cytosol)
   Genes: ALOX12
   Evidence: PMID 1326548, 7929234 Closed in the default model.

45. MAR00963, EC 1.11.1.9
   5(S)-HPETE + 2 GSH → 5(S)-HETE + GSSG + H2O  (mitochondria)
   Genes: GPX7 or PRDX6 or GPX8 or GPX4 or GPX2 or GPX6 or GPX3 or GPX5 or GPX1

46. MAR00964, EC 1.13.11.31
   5(S)-HETE + 2 H+ + O2 → H2O + leukotriene B4  (mitochondria)
   Genes: ALOX12
   Evidence: PMID 1326548, 7929234

47. Carbonyl Reductase (NADPH), EC 1.1.1.184
   leukotriene B4 + NADP+ → H+ + NADPH + 5-oxo-12-HETE  (mitochondria)
   Genes: DHRS4
   Evidence: PMID 1326548, 7929234 Closed in the default model.

48. Carbonyl Reductase (NADPH), EC 1.1.1.184
   5(S)-HETE + NADP+ → H+ + NADPH + 5-oxo-ETE  (mitochondria)
   Genes: DHRS4
   Evidence: PMID 1326548, 7929234 Closed in the default model.

49. Arachidonate 12-Lipoxygenase, EC 1.13.11.31
   O2 + 2 5-oxo-ETE → 2 5-oxo-12-HETE  (mitochondria)
   Evidence: PMID 1326548, 7929234 Closed in the default model.

50. MAR00967, EC 1.13.11.31
   5(S)-HETE + 2 H+ + O2 → H2O + leukotriene B4  (endoplasmic reticulum)
   Genes: ALOX12
   Evidence: PMID 1326548, 7929234 Closed in the default model.

51. MAR00980, EC 1.1.1.184
   5,12-DiHETE + NADP+ → 5-oxo-12-HETE + H+ + NADPH  (cytosol)
   Genes: DHRS4 or CBR1 or CBR3
   Evidence: PMID 7929234, 1326548 Closed in the default model.

52. MAR00981, EC 1.14.13.30
   5,12-DiHETE + H+ + NADPH + O2 → 5,12,20-TriHETE + H2O + NADP+  (cytosol)
   Genes: CYP4F11 or CYP4F22 or CYP4F2 or CYP4F8 or CYP4F3
   Evidence: PMID 9837935, 2377602, 10224163 Closed in the default model.

53. MAR00983, EC 1.13.11.33
   arachidonate + O2 → 15(S)-HPETE  (cytosol)
   Genes: ALOX15 or ALOX15B Closed in the default model.

54. MAR00991, EC 1.14.14.1
   15(S)-HPETE ⇌ 15H-11,12-EETA  (cytosol)
   Genes: CYP3A43 or CYP2D6 or CYP3A5 or CYP2C18 or CYP2E1 or CYP2J2 or CYP19A1 or CYP1B1 or CYP2C9 or CYP2C8 or CYP1A1 or CYP1A2 or CYP4B1 or CYP2U1 or CYP3A4 or CYP3A7 or CYP2C19 or CYP2S1 or CYP4F11 or CYP4Z1 or CYP4F12 or CYP4X1 or CYP4F8 or CYP2B6 or CYP2F1 or CYP2A13 or CYP2A7 or CYP2A6

55. MAR00992, EC 1.14.14.1
   11,12,15-THETA ⇌ 15H-11,12-EETA + H2O  (cytosol)
   Genes: CYP3A43 or CYP2D6 or CYP3A5 or CYP2C18 or CYP2E1 or CYP2J2 or CYP19A1 or CYP1B1 or CYP2C9 or CYP2C8 or CYP1A1 or CYP1A2 or CYP4B1 or CYP2U1 or CYP3A4 or CYP3A7 or CYP2C19 or CYP2S1 or CYP4F11 or CYP4Z1 or CYP4F12 or CYP4X1 or CYP4F8 or CYP2B6 or CYP2F1 or CYP2A13 or CYP2A7 or CYP2A6

56. MAR00993, EC 1.14.14.1
   11h-14,15-EETA ⇌ 15(S)-HPETE  (cytosol)
   Genes: CYP3A43 or CYP2D6 or CYP3A5 or CYP2C18 or CYP2E1 or CYP2J2 or CYP19A1 or CYP1B1 or CYP2C9 or CYP2C8 or CYP1A1 or CYP1A2 or CYP4B1 or CYP2U1 or CYP3A4 or CYP3A7 or CYP2C19 or CYP2S1 or CYP4F11 or CYP4Z1 or CYP4F12 or CYP4X1 or CYP4F8 or CYP2B6 or CYP2F1 or CYP2A13 or CYP2A7 or CYP2A6

57. MAR01015, EC 1.13.11.34
   15(S)-HPETE + O2 → 5,6-epoxytetraene + H2O2  (cytosol)
   Genes: ALOX5
   Evidence: PMID 9870464, 11323741 Closed in the default model.

58. MAR01020, EC 3.3.2.9, 3.3.2.10
   5,6-epoxytetraene + H2O ⇌ lipoxin B4  (cytosol)
   Genes: EPHX2 or EPHX1
   Evidence: PMID 11323741, 9870464

59. MAR01025, EC 3.3.2.9, 3.3.2.10
   5,6-epoxytetraene + H2O → lipoxin A4  (cytosol)
   Genes: EPHX2 or EPHX1
   Evidence: PMID 9870464, 11323741 Closed in the default model.

60. MAR00985, EC 1.13.11.33
   arachidonate + O2 → 15(S)-HPETE  (nucleus)
   Genes: ALOX15 or ALOX15B

61. MAR01011, EC 1.13.11.31
   14,15-DiHETE ⇌ 15(S)-HPETE  (nucleus)
   Genes: ALOX12
   Evidence: PMID 10224163

62. MAR01016, EC 1.13.11.34
   15(S)-HPETE + O2 → 5,6-epoxytetraene + H2O2  (nucleus)
   Genes: ALOX5
   Evidence: PMID 9870464, 11323741 Closed in the default model.

63. MAR01021, EC 3.3.2.9, 3.3.2.10
   5,6-epoxytetraene + H2O ⇌ lipoxin B4  (nucleus)
   Genes: EPHX2 or EPHX1
   Evidence: PMID 11323741, 9870464

64. MAR01026, EC 3.3.2.9, 3.3.2.10
   5,6-epoxytetraene + H2O ⇌ lipoxin A4  (nucleus)
   Genes: EPHX2 or EPHX1
   Evidence: PMID 9870464, 11323741

65. MAR00986, EC 1.13.11.33
   arachidonate + O2 → 15(S)-HPETE  (endoplasmic reticulum)
   Genes: ALOX15 or ALOX15B

66. MAR01017, EC 1.13.11.34
   15(S)-HPETE + O2 → 5,6-epoxytetraene + H2O2  (endoplasmic reticulum)
   Genes: ALOX5
   Evidence: PMID 9870464, 11323741

67. MAR01022, EC 3.3.2.9, 3.3.2.10
   5,6-epoxytetraene + H2O ⇌ lipoxin B4  (endoplasmic reticulum)
   Genes: EPHX2 or EPHX1
   Evidence: PMID 11323741, 9870464

68. MAR01027, EC 3.3.2.9, 3.3.2.10
   5,6-epoxytetraene + H2O ⇌ lipoxin A4  (endoplasmic reticulum)
   Genes: EPHX2 or EPHX1
   Evidence: PMID 9870464, 11323741

69. MAR00994, EC 1.14.14.1
   11,14,15-THETA ⇌ 11h-14,15-EETA + H2O  (cytosol)
   Genes: CYP3A43 or CYP2D6 or CYP3A5 or CYP2C18 or CYP2E1 or CYP2J2 or CYP19A1 or CYP1B1 or CYP2C9 or CYP2C8 or CYP1A1 or CYP1A2 or CYP4B1 or CYP2U1 or CYP3A4 or CYP3A7 or CYP2C19 or CYP2S1 or CYP4F11 or CYP4Z1 or CYP4F12 or CYP4X1 or CYP4F8 or CYP2B6 or CYP2F1 or CYP2A13 or CYP2A7 or CYP2A6

70. MAR00995, EC 1.14.99.1
   arachidonate + H+ + NADPH + O2 → 15(R)-HETE + H2O + NADP+  (cytosol)
   Genes: PTGS2 or PTGS1

71. MAR00998, EC 1.13.11.34
   15(R)-HETE + O2 → (5S,6S)-epoxy-(15R)-hydroxy-ETE + H2O  (cytosol)
   Genes: ALOX5
   Evidence: PMID 11323741, 11323741, 9870464

72. MAR01002, EC 3.3.2.9, 3.3.2.10
   (5S,6S)-epoxy-(15R)-hydroxy-ETE + H2O ⇌ 15-epi-lipoxin A4  (cytosol)
   Genes: EPHX2 or EPHX1
   Evidence: PMID 11323741, 9870464, 11323741

73. MAR01006, EC 3.3.2.9, 3.3.2.10
   (5S,6S)-epoxy-(15R)-hydroxy-ETE + H2O ⇌ 15-epi-lipoxin B4  (cytosol)
   Genes: EPHX2 or EPHX1
   Evidence: PMID 11323741, 11323741, 9870464

74. MAR00997, EC 1.14.99.1
   arachidonate + H+ + NADPH + O2 → 15(R)-HETE + H2O + NADP+  (endoplasmic reticulum)
   Genes: PTGS2 or PTGS1

75. MAR01000, EC 1.13.11.34
   15(R)-HETE + O2 → (5S,6S)-epoxy-(15R)-hydroxy-ETE + H2O  (endoplasmic reticulum)
   Genes: ALOX5
   Evidence: PMID 11323741, 11323741, 9870464

76. MAR01004, EC 3.3.2.9, 3.3.2.10
   (5S,6S)-epoxy-(15R)-hydroxy-ETE + H2O ⇌ 15-epi-lipoxin A4  (endoplasmic reticulum)
   Genes: EPHX2 or EPHX1
   Evidence: PMID 11323741, 9870464, 11323741

77. MAR01008, EC 3.3.2.9, 3.3.2.10
   (5S,6S)-epoxy-(15R)-hydroxy-ETE + H2O ⇌ 15-epi-lipoxin B4  (endoplasmic reticulum)
   Genes: EPHX2 or EPHX1
   Evidence: PMID 11323741, 11323741, 9870464

78. MAR01010, EC 1.13.11.31
   14,15-DiHETE → 15(S)-HPETE  (cytosol)
   Genes: ALOX12
   Evidence: PMID 10224163 Closed in the default model.

79. MAR01013, EC 1.13.11.34
   14,15-DiHETE + 2 H+ + O2 → H2O + lipoxin B4  (cytosol)
   Genes: ALOX5
   Evidence: PMID 9870464, 11323741

80. MAR01014, EC 1.13.11.34
   14,15-DiHETE + 2 H+ + O2 → H2O + lipoxin B4  (nucleus)
   Genes: ALOX5
   Evidence: PMID 9870464, 11323741

81. MAR01029, EC 1.13.11.31
   arachidonate + O2 → 12(S)-HPETE  (cytosol)
   Genes: ALOX12 Closed in the default model.

82. MAR01037, EC 1.13.11.31
   12(S)-HPETE + 2 GSH → 12(S)-HETE + GSSG + H2O  (cytosol)
   Genes: ALOX12

83. MAR01040
   12(S)-HETE + NADP+ → 12-oxoETE + H+ + NADPH  (cytosol)

84. MAR01071, EC 1.14.13.30
   12(S)-HETE + H+ + NADPH + O2 → 12,20-diHETE + H2O + NADP+  (cytosol)
   Genes: CYP4F11 or CYP4F22 or CYP4F2 or CYP4F8 or CYP4F3
   Evidence: PMID 3040745

85. MAR01073, EC 1.13.11.31
   12(S)-HETE + 2 H+ + O2 → 11,12-dihydroxy-(5E,7E,9E,14Z)-eicosatetraenoate + H2O  (cytosol)
   Genes: ALOX12

86. MAR01074, EC 1.3.1.-
   12(S)-HETE + H+ + NADH ⇌ 12-hetre + NAD+  (cytosol)
   Genes: PTGR1 or HSD17B12 or TECRL

87. MAR01075, EC 1.13.11.34
   12(S)-HETE + 2 H+ + O2 → H2O + leukotriene B4  (cytosol)
   Genes: ALOX5
   Evidence: PMID 9837935, 2377602, 10224163 Closed in the default model.

88. MAR01041, EC 5.4.4.-
   12(S)-HPETE ⇌ hepoxilin B3  (cytosol)

89. MAR01042
   H2O + hepoxilin B3 ⇌ trioxilin B3  (cytosol)

90. MAR01043, EC 1.11.1.9
   12(S)-HPETE ⇌ hepoxilin A3  (cytosol)
   Genes: GPX7 or PRDX6 or GPX8 or GPX4 or GPX2 or GPX6 or GPX3 or GPX5 or GPX1
   Evidence: PMID 9837935, 3942774, 2377602, 10224163

91. MAR01050, EC 2.5.1.18
   GSH + hepoxilin A3 ⇌ hepoxilin A3-c  (cytosol)
   Genes: MGST1 or GSTO2 or GSTP1 or MGST2 or GSTT2 or GSTZ1 or GSTT2B or GSTM1 or GSTM5 or GSTM3 or MGST3 or PTGES or GSTO1 or HPGDS or GSTM4 or GSTA4 or GSTA3 or GSTA5 or GSTK1 or GSTM2 or GSTA1 or GSTA2
   Evidence: PMID 9755286

92. MAR01055, EC 3.3.2.9, 3.3.2.10
   H2O + hepoxilin A3 ⇌ trioxilin A3  (cytosol)
   Genes: EPHX2 or EPHX1
   Evidence: PMID 3942774

93. MAR01059, EC 1.14.13.30
   H+ + hepoxilin A3 + NADPH + O2 → 20-OH-hepoxilin A3 + H2O + NADP+  (cytosol)
   Genes: CYP4F11 or CYP4F22 or CYP4F2 or CYP4F8 or CYP4F3
   Evidence: PMID 9837935, 2377602, 10224163

94. MAR01030, EC 1.13.11.31
   arachidonate + O2 → 12(S)-HPETE  (extracellular)
   Genes: ALOX12 Closed in the default model.

95. MAR01045, EC 1.11.1.9
   12(S)-HPETE ⇌ hepoxilin A3  (extracellular)
   Genes: GPX7 or PRDX6 or GPX8 or GPX4 or GPX2 or GPX6 or GPX3 or GPX5 or GPX1
   Evidence: PMID 9837935, 3942774, 2377602, 10224163

96. MAR01033, EC 1.13.11.31
   arachidonate + O2 → 12(S)-HPETE  (endoplasmic reticulum)
   Genes: ALOX12

97. MAR01039, EC 1.13.11.31
   12(S)-HPETE + 2 GSH → 12(S)-HETE + GSSG + H2O  (endoplasmic reticulum)
   Genes: ALOX12

98. MAR01072, EC 1.14.13.30
   12(S)-HETE + H+ + NADPH + O2 → 12,20-diHETE + H2O + NADP+  (endoplasmic reticulum)
   Genes: CYP4F11 or CYP4F22 or CYP4F2 or CYP4F8 or CYP4F3
   Evidence: PMID 3040745

99. MAR01077, EC 1.13.11.34
   12(S)-HETE + 2 H+ + O2 → H2O + leukotriene B4  (endoplasmic reticulum)
   Genes: ALOX5
   Evidence: PMID 9837935, 2377602, 10224163 Closed in the default model.

100. MAR01049, EC 1.11.1.9
   12(S)-HPETE ⇌ hepoxilin A3  (endoplasmic reticulum)
   Genes: GPX7 or PRDX6 or GPX8 or GPX4 or GPX2 or GPX6 or GPX3 or GPX5 or GPX1
   Evidence: PMID 9837935, 3942774, 2377602, 10224163

101. MAR01057, EC 3.3.2.9, 3.3.2.10
   H2O + hepoxilin A3 ⇌ trioxilin A3  (endoplasmic reticulum)
   Genes: EPHX2 or EPHX1
   Evidence: PMID 3942774

102. MAR01061, EC 1.14.13.30
   H+ + hepoxilin A3 + NADPH + O2 → 20-OH-hepoxilin A3 + H2O + NADP+  (endoplasmic reticulum)
   Genes: CYP4F11 or CYP4F22 or CYP4F2 or CYP4F8 or CYP4F3
   Evidence: PMID 9837935, 2377602, 10224163

103. MAR01062, EC 1.13.11.31
   arachidonate + O2 → 8(S)-HPETE  (cytosol)
   Genes: ALOX12

104. MAR01063, EC 1.13.11.31
   8(S)-HPETE + 2 GSH → 8(S)-HETE + GSSG + H2O  (cytosol)
   Genes: ALOX12

105. MAR01064, EC 1.13.11.31
   arachidonate + O2 → (11R)-HPETE  (cytosol)
   Genes: ALOX12

106. MAR03015, EC 3.1.2.2, 3.1.2.22
   arachidonyl-CoA + H2O → arachidonate + CoA + H+  (peroxisome)
   Genes: ACOT7 or ACOT2 or PPT1 or BAAT or ACOT4 or ACOT1 or ACOT6 or PPT2 or EGFL8
   Evidence: PMID 10092594, 6151837

107. MAR00987, EC 1.13.11.33
   arachidonate + O2 → 15(S)-HPETE  (peroxisome)
   Genes: ALOX15 or ALOX15B

108. MAR01018, EC 1.13.11.34
   15(S)-HPETE + O2 → 5,6-epoxytetraene + H2O2  (peroxisome)
   Genes: ALOX5
   Evidence: PMID 9870464, 11323741

109. MAR01023, EC 3.3.2.9, 3.3.2.10
   5,6-epoxytetraene + H2O ⇌ lipoxin B4  (peroxisome)
   Genes: EPHX2 or EPHX1
   Evidence: PMID 11323741, 9870464

110. MAR01028, EC 3.3.2.9, 3.3.2.10
   5,6-epoxytetraene + H2O ⇌ lipoxin A4  (peroxisome)
   Genes: EPHX2 or EPHX1
   Evidence: PMID 9870464, 11323741

111. MAR00996, EC 1.14.99.1
   arachidonate + H+ + NADPH + O2 → 15(R)-HETE + H2O + NADP+  (peroxisome)
   Genes: PTGS2 or PTGS1

112. MAR00999, EC 1.13.11.34
   15(R)-HETE + O2 → (5S,6S)-epoxy-(15R)-hydroxy-ETE + H2O  (peroxisome)
   Genes: ALOX5
   Evidence: PMID 11323741, 11323741, 9870464

113. MAR01003, EC 3.3.2.9, 3.3.2.10
   (5S,6S)-epoxy-(15R)-hydroxy-ETE + H2O ⇌ 15-epi-lipoxin A4  (peroxisome)
   Genes: EPHX2 or EPHX1
   Evidence: PMID 11323741, 9870464, 11323741

114. MAR01007, EC 3.3.2.9, 3.3.2.10
   (5S,6S)-epoxy-(15R)-hydroxy-ETE + H2O ⇌ 15-epi-lipoxin B4  (peroxisome)
   Genes: EPHX2 or EPHX1
   Evidence: PMID 11323741, 11323741, 9870464

115. MAR01034, EC 1.13.11.31
   arachidonate + O2 → 12(S)-HPETE  (peroxisome)
   Genes: ALOX12

116. MAR01048, EC 1.11.1.9
   12(S)-HPETE ⇌ hepoxilin A3  (peroxisome)
   Genes: GPX7 or PRDX6 or GPX8 or GPX4 or GPX2 or GPX6 or GPX3 or GPX5 or GPX1
   Evidence: PMID 9837935, 3942774, 2377602, 10224163

117. MAR01054, EC 2.5.1.18
   GSH + hepoxilin A3 ⇌ hepoxilin A3-c  (peroxisome)
   Genes: MGST1 or GSTO2 or GSTP1 or MGST2 or GSTT2 or GSTZ1 or GSTT2B or GSTM1 or GSTM5 or GSTM3 or MGST3 or PTGES or GSTO1 or HPGDS or GSTM4 or GSTA4 or GSTA3 or GSTA5 or GSTK1 or GSTM2 or GSTA1 or GSTA2
   Evidence: PMID 9755286

118. MAR01058, EC 3.3.2.9, 3.3.2.10
   H2O + hepoxilin A3 ⇌ trioxilin A3  (peroxisome)
   Genes: EPHX2 or EPHX1
   Evidence: PMID 3942774

Genes: CYP3A43, CYP2D6, CYP3A5, CYP2C18, CYP2E1, CYP2J2, CYP19A1, CYP1B1, CYP2C9, CYP2C8, CYP1A1, CYP1A2, CYP4B1, CYP2U1, CYP3A4, CYP3A7, CYP2C19, CYP2S1, CYP4F11, CYP4Z1, CYP4F12, CYP4X1, CYP4F8, CYP2B6, CYP2F1, CYP2A13, CYP2A7, CYP2A6, CYP3A7-CYP3A51P, CYP4A22, CYP4A11, EPHX2, EPHX1, ALOX5, GPX7, PRDX6, GPX8, GPX4, GPX2, GPX6, GPX3, GPX5, GPX1, ALOX12, CYP4F22, CYP4F2, CYP4F3, DHRS4, CBR1, CBR3, ALOX15, ALOX15B, PTGS2, PTGS1, MGST1, GSTO2, GSTP1, MGST2, GSTT2, GSTZ1, GSTT2B, GSTM1, GSTM5, GSTM3, MGST3, PTGES, GSTO1, HPGDS, GSTM4, GSTA4, GSTA3, GSTA5, GSTK1, GSTM2, GSTA1, GSTA2, ACAA1, HSD17B10, HADHA, ACOX3, ACOT7, ACOT8, ACOT2, ECHS1, SLC27A1, HSD17B4, BAAT, HADHB, HADH, SLC27A2, SLC27A3, AASDH, ACOX1, ACSF2, SLC27A4, ACAA2, ACSF3, ACOT4, ACOT1, AMACR, PTGR1, HSD17B12, TECRL, PPT1, ACOT6, PPT2, EGFL8